# Cardiolipin Biosynthesis CL(i-12:0/i-16:0/i-12:0/a-25:0)[rac] (SMP0569001)

Organism: Bos taurus
Category: Metabolite Pathway / Metabolic
Propagated by homology from SMP0442663

## Reactions among these elements
1. Dihydroxyacetone phosphate + NADH => Glycerol 3-phosphate + NAD; catalysed by Glycerol-3-phosphate dehydrogenase [NAD(+)], cytoplasmic (GPD1)
2. Isododecanoyl-CoA + Glycerol 3-phosphate => Coenzyme A + LysoPA(i-12:0/0:0); catalysed by Glycerol-3-phosphate acyltransferase
3. LysoPA(i-12:0/0:0) + Isohexadecanoyl-CoA => PA(i-12:0/i-16:0) + Coenzyme A; catalysed by 1-Acyl-sn-glycerol-3-phosphate acyltransferase epsilon
4. Cytidine triphosphate + PA(i-12:0/i-16:0) => Pyrophosphate + CDP-DG(i-12:0/i-16:0); catalysed by Phosphatidate cytidylyltransferase 2
5. CDP-DG(i-12:0/i-16:0) + Glycerol 3-phosphate => PGP(i-12:0/i-16:0) + Cytidine monophosphate; catalysed by CDP-diacylglycerol--glycerol-3-phosphate 3-phosphatidyltransferase, mitochondrial

## Proteins
Glycerol-3-phosphate dehydrogenase [NAD(+)], cytoplasmic (GPD1, Q5EA88); Glycerol-3-phosphate dehydrogenase [NAD(+)], cytoplasmic (GPD1, Q2HJE6); Phosphatidate cytidylyltransferase 2 (CDS2, A0JNC1); CDP-diacylglycerol--glycerol-3-phosphate 3-phosphatidyltransferase, mitochondrial (PGS1, Q2KJ28); Glycerol-3-phosphate acyltransferase; 1-Acyl-sn-glycerol-3-phosphate acyltransferase epsilon; Phosphatidylglycerophosphatase and protein-tyrosine phosphatase 1; Cardiolipin synthase

## Genes in the diagram
GPAM, AGPAT4, PTPMT1, CRLS1

## Metabolites
CDP-DG(i-12:0/a-25:0); CDP-DG(i-12:0/i-16:0); Coenzyme A; Cytidine monophosphate; Cytidine triphosphate; Dihydroxyacetone phosphate; Glycerol 3-phosphate; Hydrogen Ion; Isododecanoyl-CoA; Isohexadecanoyl-CoA; LysoPA(i-12:0/0:0); NAD; NADH; PA(i-12:0/i-16:0); PG(16:0/16:0); PGP(i-12:0/i-16:0); Phosphate; Pyrophosphate; Water

## Summary
Cardiolipin (CL) is an important component of the inner mitochondrial membrane where it constitutes about 20% of the total lipid composition. It is essential for the optimal function of numerous enzymes that are involved in mitochondrial energy metabolism (Wikipedia). Cardiolipin biosynthesis occurs mainly in the mitochondria, but there also exists an alternative synthesis route for CDP-diacylglycerol that takes place in the endoplasmic reticulum. This second route may supplement this pathway. All membrane-localized enzymes are coloured dark green in the image. First, dihydroxyacetone phosphate (or glycerone phosphate) from glycolysis is used by the cytosolic enzyme glycerol-3-phosphate dehydrogenase [NAD(+)] to synthesize sn-glycerol 3-phosphate. Second, the mitochondrial outer membrane enzyme glycerol-3-phosphate acyltransferase esterifies an acyl-group to the sn-1 position of sn-glycerol 3-phosphate to form 1-acyl-sn-glycerol 3-phosphate (lysophosphatidic acid or LPA). Third, the enzyme 1-acyl-sn-glycerol-3-phosphate acyltransferase converts LPA into phosphatidic acid (PA or 1,2-diacyl-sn-glycerol 3-phosphate) by esterifying an acyl-group to the sn-2 position of the glycerol backbone. PA is then transferred to the inner mitochondrial membrane to continue cardiolipin synthesis. Fourth, magnesium-dependent phosphatidate cytidylyltransferase catalyzes the conversion of PA into CDP-diacylglycerol. Fifth, CDP-diacylglycerol--glycerol-3-phosphate 3-phosphatidyltransferase synthesizes phosphatidylglycerophosphate (PGP). Sixth, phosphatidylglycerophosphatase and protein-tyrosine phosphatase dephosphorylates PGP to form phosphatidylglycerol (PG). Last, cardiolipin synthase catalyzes the synthesis of cardiolipin by transferring a phosphatidyl group from a second CDP-diacylglycerol to PG. It requires a divalent metal cation cofactor.

## References
PMID 16305752, PMID 16276094, PMID 19393038